bin39_SPAdes_re-assembly_contigs.fa_assembly.RAST.mdl (vicru93/Community-scale-metabolic-modelling-in-AD): Lysine biosynthesis
Organism: an organism or community that the file does not name
9 reactions and 4 genes.
The model file names no subsystems; reactions are grouped by the subsystem or pathway that their identifiers have in BiGG, VMH, KEGG or MetaCyc, so a group may be only a fragment of its pathway.

- L-2-Amino-6-oxopimelate => H2O + H+ + tetrahydrodipicolinate in the cytosol. rxn03012 (EC 3.5.99.-), no gene assigned.
- H2O + Acetyl-CoA + tetrahydrodipicolinate => CoA + L-2-Acetamido-6-oxopimelate in the cytosol. Acetyl-CoA:L-2,3,4,5-tetrahydrodipicolinate N2-acetyltransferase (EC 2.3.1.89), no gene assigned.
- L-2-Acetamido-6-oxopimelate + L-Glutamate => N-acetyl-LL-2,6-diaminopimelate + 2-Oxoglutarate in the cytosol. Acetyl-L,L-diaminopimelate aminotransferase (EC 2.6.1.-), no gene assigned.
- H2O + N-acetyl-LL-2,6-diaminopimelate => Acetate + LL-2,6-Diaminopimelate in the cytosol. N6-Acetyl-LL-2,6-diaminoheptanedioate amidohydrolase (EC 3.5.1.47), no gene assigned.
- LL-2,6-Diaminopimelate <=> meso-2,6-Diaminopimelate in the cytosol. LL-2,6-Diaminoheptanedioate 2-epimerase (EC 5.1.1.7), encoded by bin39_SPAdes_re-assembly_contigs.fa_assembly.RAST.CDS.1554 and bin39_SPAdes_re-assembly_contigs.fa_assembly.RAST.CDS.1554_mRNA.
- ATP + meso-2,6-Diaminopimelate + UDP-N-acetylmuramoyl-L-alanyl-D-glutamate => ADP + Phosphate + H+ + UDP-N-acetylmuramoyl-L-alanyl-D-gamma-glutamyl-meso-2-6-diaminopimelate in the cytosol. UDP-N-acetylmuramoyl-L-alanyl-D-glutamate:(L)-meso-2,6-diaminoheptanedioate gamma-ligase (ADP-forming) (EC 6.3.2.13), no gene assigned.
- ATP + Ala-Ala + UDP-N-acetylmuramoyl-L-alanyl-D-gamma-glutamyl-meso-2-6-diaminopimelate => ADP + Phosphate + H+ + UDP-N-acetylmuramoyl-L-alanyl-D-glutamyl-6-carboxy-L-lysyl-D-alanyl- D-alanine in the cytosol. UDP-N-acetylmuramoyl-L-alanyl-D-glutamyl-meso-2,6-diaminoheptanedioate:D-alanyl-D-alanine ligase(ADP-forming) (EC 6.3.2.15, 6.3.2.10), encoded by bin39_SPAdes_re-assembly_contigs.fa_assembly.RAST.CDS.481 and bin39_SPAdes_re-assembly_contigs.fa_assembly.RAST.CDS.481_mRNA.
- H+ + meso-2,6-Diaminopimelate => CO2 + L-Lysine in the cytosol. meso-2,6-diaminoheptanedioate carboxy-lyase (L-lysine-forming) (EC 4.1.1.20), no gene assigned.
- NADPH + H+ + Dihydrodipicolinate => NADP + tetrahydrodipicolinate in the cytosol. 2,3,4,5-Tetrahydrodipicolinate:NADP+ oxidoreductase (EC 1.3.1.26), no gene assigned.

Genes: bin39_SPAdes_re-assembly_contigs.fa_assembly.RAST.CDS.1554, bin39_SPAdes_re-assembly_contigs.fa_assembly.RAST.CDS.1554_mRNA, bin39_SPAdes_re-assembly_contigs.fa_assembly.RAST.CDS.481, bin39_SPAdes_re-assembly_contigs.fa_assembly.RAST.CDS.481_mRNA